Cyanoamino acid metabolism in Gardnerella vaginalis
Subsystem of 2702.424 (emmamglass/bacterialvaginosis_interactions), a genome-scale metabolic model of Gardnerella vaginalis. It holds 3 reactions and 2 genes.
The model file names no subsystems; reactions are grouped by the subsystem or pathway that their identifiers have in BiGG, VMH, KEGG or MetaCyc, so a group may be only a fragment of its pathway.
The model names genes by KEGG entries, such as hpaz:K756_11830. These are probably homologs, not this organism's own genes.

1. (5-Glutamyl)-peptide:amino-acid 5-glutamyltransferase, EC 2.3.2.2
   L-3-Cyanoalanine + L-Glutamate <=> gamma-Glutamyl-beta-cyanoalanine + H2O  (cytosol)
   Genes: hpaz:K756_11830

2. (R)-Prunasin beta-D-glucohydrolase, EC 3.2.1.118
   H2O + (R)-Prunasin <=> Mandelonitrile + ALPHA-D-GLUCOSE  (cytosol)
   Genes: noa:BKM31_32915

3. amygdalin beta-glucosidase, EC 3.2.1.117
   (R)-Prunasin + ALPHA-D-GLUCOSE <=> (R)-Amygdalin + H2O  (cytosol)
   Genes: noa:BKM31_32915

Genes: hpaz:K756_11830, noa:BKM31_32915